One subsystem of Model Exported from COBRA Toolbox (hongzhonglu/yeast_GEM_multi_omics_analysis), a genome-scale metabolic model of Saccharomyces cerevisiae S288C: 63 reactions and 39 genes.

1. 3',5'-cyclic-nucleotide phosphodiesterase
   3',5'-cyclic dAMP + H2O => dAMP + H+  (cytoplasm)
   Genes: PDE2

2. 5'-nucleotidase (dAMP)
   dAMP + H2O => 2'-deoxyadenosine + phosphate  (cytoplasm)
   Genes: YGK1 or YBR242W

3. deoxyadenylate kinase
   ATP + dAMP <=> ADP + dADP  (cytoplasm)
   Genes: FAP7

4. guanylate kinase (GMP:dATP)
   dATP + GMP <=> dADP + GDP  (cytoplasm)
   Genes: GUK1

5. dADP deamination
   dADP + H+ + H2O => ammonium + dIDP  (cytoplasm)

6. 3',5'-cyclic-nucleotide phosphodiesterase
   3',5'-cyclic IMP + H2O => H+ + IMP  (cytoplasm)
   Genes: PDE2

7. 5'-nucleotidase (IMP)
   H2O + IMP => inosine + phosphate  (cytoplasm)
   Genes: ISN1

8. insosine kinase
   ATP + inosine => ADP + H+ + IMP  (cytoplasm)

9. adenylosuccinate synthase
   GTP + IMP + L-aspartate => adenylo-succinate + GDP + 2 H+ + phosphate  (cytoplasm)
   Genes: ADE12

10. adenylosuccinate lyase
   adenylo-succinate <=> AMP + fumarate  (cytoplasm)
   Genes: ADE13

11. IMP dehydrogenase
   H2O + IMP + NAD => H+ + NADH + xanthosine-5-phosphate  (cytoplasm)
   Genes: IMD2 or IMD3 or IMD4

12. GMP synthase
   ATP + H2O + L-glutamine + xanthosine-5-phosphate => AMP + diphosphate + GMP + 2 H+ + L-glutamate  (cytoplasm)
   Genes: GUA1

13. guanylate kinase
   ATP + GMP => ADP + GDP  (cytoplasm)
   Genes: GUK1

14. 5'-nucleotidase (GMP)
   GMP + H2O => guanosine + phosphate  (cytoplasm)
   Genes: PHM8

15. guanosine kinase
   ATP + guanosine => ADP + GMP + H+  (cytoplasm)

16. 5'-nucleotidase (XMP)
   H2O + xanthosine-5-phosphate => phosphate + xanthosine  (cytoplasm)

17. inosine monophosphate cyclohydrolase
   phosphoribosyl-formamido-carboxamide <=> H2O + IMP  (cytoplasm)
   Genes: ADE16 or ADE17

18. 3',5'-cyclic-nucleotide phosphodiesterase
   3',5'-cyclic CMP + H2O => CMP + H+  (cytoplasm)
   Genes: PDE2

19. adenosine monophosphate deaminase
   AMP + H+ + H2O => ammonium + IMP  (cytoplasm)
   Genes: AMD1

20. adenylate cyclase
   ATP => 3',5'-cyclic AMP + diphosphate  (cytoplasm)
   Genes: CYR1

21. 3',5'-cyclic-nucleotide phosphodiesterase
   3',5'-cyclic AMP + H2O => AMP + H+  (cytoplasm)
   Genes: PDE1 or PDE2

22. adenylate kinase
   AMP + ATP => 2 ADP  (cytoplasm)
   Genes: FAP7 or ADK1

23. ATP adenylyltransferase
   ADP + GTP + H+ => P1-(5'-adenosyl),P4-(5'-guanosyl) tetraphosphate + phosphate  (cytoplasm)
   Genes: APA1

24. ATP adenylyltransferase
   GDP + GTP + H+ => P(1),P(4)-bis(5'-guanosyl) tetraphosphate + phosphate  (cytoplasm)
   Genes: APA1

25. guanine deaminase
   guanine + H+ + H2O => 9H-xanthine + ammonium  (cytoplasm)
   Genes: GUD1

26. nucleoside diphosphatase
   ADP + H2O => AMP + H+ + phosphate  (cytoplasm)
   Genes: YND1

27. nucleoside diphosphatase
   GDP + H2O => GMP + H+ + phosphate  (cytoplasm)
   Genes: YND1

28. nucleoside diphosphate kinase
   ATP + GDP => ADP + GTP  (cytoplasm)
   Genes: YNK1

29. nucleoside triphosphatase
   GTP + H2O => GDP + H+ + phosphate  (cytoplasm)
   Genes: FUN12 or DNM1 or YND1

30. phosphoribosylpyrophosphate amidotransferase
   H2O + L-glutamine + PRPP => 5-phosphoribosylamine + diphosphate + L-glutamate  (cytoplasm)
   Genes: ADE4

31. phosphoribosylglycinamidine synthetase
   5-phosphoribosylamine + ATP + L-glycine => 5-phospho-ribosyl-glycineamide + ADP + H+ + phosphate  (cytoplasm)
   Genes: ADE57

32. glycinamide ribotide transformylase
   10-formyl-THF + 5-phospho-ribosyl-glycineamide => 5'-phosphoribosyl-N-formylglycineamide + H+ + THF  (cytoplasm)
   Genes: ADE8

33. 5'-phosphoribosylformyl glycinamidine synthetase
   5'-phosphoribosyl-N-formylglycineamide + ATP + H2O + L-glutamine => 5'-phosphoribosyl-N-formylglycineamidine + ADP + H+ + L-glutamate + phosphate  (cytoplasm)
   Genes: ADE6

34. phopshoribosylaminoimidazole synthetase
   5'-phosphoribosyl-N-formylglycineamidine + ATP => 5'-phosphoribosyl-5-aminoimidazole + ADP + H+ + phosphate  (cytoplasm)
   Genes: ADE57
   Note: MetaNetX ID curated (PR #220) | alternative MetaNetX ID MNXR108734 (PR #220) | model.S(601,678) curated (PR #222)

35. phosphoribosylaminoimidazole-carboxylase
   5'-phosphoribosyl-5-aminoimidazole + CO2 => H+ + phosphoribosyl-carboxy-aminoimidazole  (cytoplasm)
   Genes: ADE2
   Note: alternative MetaNetX ID MNXR136160 (PR #220) | KEGG ID curated (PR #220) | alternative KEGG ID "R07404, R7405" (PR #220) | model.S(288,700) curated (PR #222) | model.S(324,700) curated (PR #222) | model.S(610,700) curated (PR #222) | model.S(1035,700) curated (PR #222)

36. phosphoribosyl amino imidazolesuccinocarbozamide synthetase
   ATP + L-aspartate + phosphoribosyl-carboxy-aminoimidazole => 5'-phosphoribosyl-4-(N-succinocarboxamide)-5-aminoimidazole + ADP + 2 H+ + phosphate  (cytoplasm)
   Genes: ADE1
   Note: model.S(601,697) curated (PR #222)

37. adenylosuccinate lyase (AICAR)
   5'-phosphoribosyl-4-(N-succinocarboxamide)-5-aminoimidazole => AICAR + fumarate  (cytoplasm)
   Genes: ADE13

38. phosphoribosylaminoimidazolecarboxamide formyltransferase
   10-formyl-THF + AICAR <=> phosphoribosyl-formamido-carboxamide + THF  (cytoplasm)
   Genes: ADE16 or ADE17

39. ribonucleoside-triphosphate reductase (ATP)
   ATP + H+ + TRX1 => dATP + H2O + TRX1 disulphide  (cytoplasm)
   Genes: TRX2
   Note: alternative MetaNetX ID MNXR137376 (PR #220) | model.S(601,741) curated (PR #222)

40. dATP deamination
   dATP + H+ + H2O => ammonium + dITP  (cytoplasm)

41. ribonucleoside-triphosphate reductase (GTP)
   GTP + H+ + TRX1 => dGTP + H2O + TRX1 disulphide  (cytoplasm)
   Genes: TRX2
   Note: alternative MetaNetX ID MNXR137377 (PR #220) | model.S(601,743) curated (PR #222)

42. nucleoside-triphosphatase (dGTP)
   dGTP + H2O => dGDP + H+ + phosphate  (cytoplasm)

43. deoxyguanylate kinase (dGMP:ATP)
   ATP + dGMP <=> ADP + dGDP  (cytoplasm)
   Genes: GUK1

44. nucleoside-diphosphatase (dGDP)
   dGDP + H2O => dGMP + H+ + phosphate  (cytoplasm)

45. 5'-nucleotidase (dGMP)
   dGMP + H2O => 2'-deoxyguanosine + phosphate  (cytoplasm)
   Genes: YGK1 or YBR242W

46. ribonucleotide reductase
   ADP + H+ + TRX1 => dADP + H2O + TRX1 disulphide  (cytoplasm)
   Genes: RNR1 or RNR4 or RNR3 or RNR2
   Note: alternative MetaNetX ID MNXR137337 (PR #220) | model.S(601,745) curated (PR #222)

47. ribonucleotide reductase
   ADP + H+ + TRX1 => dADP + H2O + TRX1 disulphide  (cytoplasm)
   Genes: RNR1 or RNR4 or RNR3 or RNR2
   Note: alternative MetaNetX ID MNXR137337 (PR #220) | model.S(607,746) curated (PR #222)

48. ribonucleotide reductase
   GDP + H+ + TRX1 => dGDP + H2O + TRX1 disulphide  (cytoplasm)
   Genes: RNR1 or RNR4 or RNR3 or RNR2
   Note: alternative MetaNetX ID MNXR137338 (PR #220) | model.S(601,749) curated (PR #222)

49. ribonucleotide reductase
   GDP + H+ + TRX1 => dGDP + H2O + TRX1 disulphide  (cytoplasm)
   Genes: RNR1 or RNR4 or RNR3 or RNR2
   Note: alternative MetaNetX ID MNXR137338 (PR #220) | model.S(607,750) curated (PR #222)

50. 5'-nucleotidase (AMP)
   AMP + H2O => adenosine + phosphate  (cytoplasm)

51. adenosine kinase
   adenosine + ATP => ADP + AMP + H+  (cytoplasm)
   Genes: ADO1

52. adenosine phosphorylase
   adenosine + phosphate <=> adenine + alpha-D-ribose 1-phosphate(2-)  (cytoplasm)
   Genes: PNP1
   Note: New rxns from databases curation (PR #304)

53. ATP deamination
   ATP + H+ + H2O => ammonium + ITP  (cytoplasm)

54. nucleoside triphosphatase
   H2O + ITP => H+ + IDP + phosphate  (cytoplasm)
   Genes: YND1

55. nucleoside diphosphatase
   H2O + IDP => H+ + IMP + phosphate  (cytoplasm)
   Genes: YND1

56. ADP deamination
   ADP + H+ + H2O => ammonium + IDP  (cytoplasm)

57. ADP-ribose pyrophosphatase (EC 3.6.1.13) (ADP-ribose diphosphatase) (ADP-ribose phosphohydrolase) (Adenosine diphosphoribose pyrophosphatase) (ADPR-PPase)
   H2O + ADP-ribose <=> AMP + 2 H+ + D-ribofuranose 5-phosphate  (cytoplasm)
   Genes: YSA1
   Note: added after new annotation (PR #142)

58. alkaline phosphatase
   H2O + guanosine 2'-monophosphate => guanosine + phosphate  (cytoplasm)

59. Guanosine 3'-phosphate phosphohydrolase
   H2O + 3'-GMP => guanosine + phosphate  (cytoplasm)

60. adenosine 3'-phosphate phosphohydrolase
   H2O + 3'-AMP => adenosine + phosphate  (cytoplasm)

61. alkaline phosphatase
   adenosine 2'-phosphate + H2O => adenosine + phosphate  (cytoplasm)

62. guanylate cyclase
   GTP => 3',5'-cyclic GMP + diphosphate  (cytoplasm)
   Genes: CYR1
   Note: New rxns from databases curation (PR #304)

63. 3',5'-cyclic-nucleotide phosphodiesterase
   3',5'-cyclic GMP + H2O => GMP + H+  (cytoplasm)
   Genes: PDE2

Subsystem: Purine metabolism